A KEGG organism pathway
Organism: Bifidobacterium bifidum BGN4 (Prokaryotes > Bacteria > Actinomycetota > Bifidobacterium)
The steps and any description are KEGG's general ones. This genome's genes are matched to them by orthology.

Reactions:
Phosphatidate => CDP-diacylglycerol. CTP + Phosphatidate <=> Diphosphate + CDP-diacylglycerol (R01799, EC 2.7.7.41). Catalysed by phosphatidate cytidylyltransferase: cdsA (BBB_0991).
sn-Glycero-3-phosphocholine => sn-Glycerol 3-phosphate + Choline. sn-Glycero-3-phosphocholine + H2O <=> Choline + sn-Glycerol 3-phosphate (R01030, EC 3.1.4.46). Catalysed by glycerophosphoryl diester phosphodiesterase: gde (BBB_0218).
sn-Glycerol 3-phosphate <=> Glycerone phosphate. sn-Glycerol 3-phosphate + NAD+ <=> Glycerone phosphate + NADH + H+ (R00842, EC 1.1.1.94). Catalysed by glycerol-3-phosphate dehydrogenase (NAD(P)+): gpsA (BBB_0243).
1-Acyl-sn-glycerol 3-phosphate => Phosphatidate. Phosphatidate + CoA <=> 1-Acyl-sn-glycerol 3-phosphate + Acyl-CoA (R02241, EC 2.3.1.51). Catalysed by 1-acyl-sn-glycerol-3-phosphate acyltransferase: plsC (BBB_1243).
sn-Glycerol 3-phosphate <=> Glycerone phosphate. sn-Glycerol 3-phosphate + NADP+ <=> Glycerone phosphate + NADPH + H+ (R00844, EC 1.1.1.94). Catalysed by glycerol-3-phosphate dehydrogenase (NAD(P)+): gpsA.
sn-Glycero-3-phosphoethanolamine => Ethanolamine + sn-Glycerol 3-phosphate. sn-Glycero-3-phosphoethanolamine + H2O <=> Ethanolamine + sn-Glycerol 3-phosphate (R01470, EC 3.1.4.46). Catalysed by glycerophosphoryl diester phosphodiesterase: gde.
CDP-diacylglycerol => Phosphatidylglycerophosphate. CDP-diacylglycerol + sn-Glycerol 3-phosphate <=> CMP + Phosphatidylglycerophosphate (R01801, EC 2.7.8.5). Catalysed by CDP-diacylglycerol---glycerol-3-phosphate 3-phosphatidyltransferase: pgsA (BBB_1254).
CDP-diacylglycerol + Phosphatidylglycerol => Cardiolipin. Phosphatidylglycerol + CDP-diacylglycerol <=> Cardiolipin + CMP (R02030, EC 2.7.8.41). Catalysed by cardiolipin synthase (CMP-forming): pgsA (BBB_0921).

Other genes on the map:
pldB (BBB_0096): Lysophospholipase L2 [K01048; EC 3.1.1.5]

This pathway is Glycerophospholipid metabolism - Bifidobacterium bifidum BGN4.
KEGG pathway bbf00564
Class: Metabolism > Lipid metabolism
